One subsystem of Path2Models BMID000000141636, a genome-scale metabolic model of Streptococcus pneumoniae (strain CGSP14): 1 reaction and 1 gene.
The model assigns no subsystems; reactions are grouped by the KEGG pathway of their KEGG reaction, so a group may be only a fragment of its pathway. Arrows are two-way because the pipeline did not curate directions.

reaction | equation | compartment | EC | gene rule | PMID
delta2-isopentenyl-diphosphate:tRNA isopentenyltransferase | Dimethylallyl diphosphate + polynucleotide <-> diphosphate(3-) + tRNA containing 6-isopentenyladenosine | intracellular | 2.5.1.75, 2.5.1.8 | SPCG_0628 | -

Subsystem: Zeatin biosynthesis